Rhamnolipid synthesis in Pseudomonas aeruginosa UCBPP-PA14
Subsystem of created_PA14_for_model_polisher (Linelili/Creation_Pipeline), a genome-scale metabolic model of Pseudomonas aeruginosa UCBPP-PA14. It holds 3 reactions and 3 genes.

- H+ + dTDP-4-oxo-L-rhamnose + 3-hydroxydecanoyl-3-hydroxydecanoate <=> dTDP + L-rhamnosyl-3-hydroxydecanoyl-3-hydroxydecanoate in the cytosol. rhamnosyltransferase chain B, encoded by PA14_19110.
- H+ + dTDP-4-oxo-L-rhamnose + L-rhamnosyl-3-hydroxydecanoyl-3-hydroxydecanoate <=> dTDP + L-rhamnosyl-Lrhamnosyl-3-hydroxydecanoyl-3-hydroxydecanoate in the cytosol. rhamnosyltransferase 2, encoded by PA14_49760.
- CoA + (R)-3-Hydroxydecanoyl-[acyl-carrier protein] <=> (S)-Hydroxydecanoyl-CoA + ACP in the cytosol. rhamnosyltransferase chain A, encoded by PA14_19100.

Genes: PA14_49760, PA14_19110, PA14_19100